Cofactor and Prosthetic Group Biosynthesis, Queuosine biosynthesis in an organism or community that the file does not name
Subsystem of CP015225 (sDiegoMart/coralme), a genome-scale metabolic model of an organism or community that the file does not name. It holds 9 reactions and 3 genes.
The model file names no subsystems; reactions are grouped by the subsystem or pathway that their identifiers have in BiGG, VMH, KEGG or MetaCyc, so a group may be only a fragment of its pathway.

1. TRNA guanosine34 transglycosylase  trnaasp (TGTASE3), EC 2.4.2.29
   7-aminomethyl-7-deazaguanine + TRNA(Asp) → Guanine + TRNA Asp preQ1 modified  (cytosol)
   Genes: G_PA14_14600

2. S adenosylmethioninetRNA ribosyltransferase isomerase  trnaasp (QUEA3), EC 2.4.99.17
   S-Adenosyl-L-methionine + TRNA Asp preQ1 modified → 2 H+ + Adenine + L-Methionine + Trnaasp epoxyqueuosine34  (cytosol)
   Genes: G_PA14_14590

3. Epoxyqueuosine reductase  trnaasp (QOR3), EC 1.17.99.6
   H+ + Nicotinamide adenine dinucleotide - reduced + Trnaasp epoxyqueuosine34 → H2O + Nicotinamide adenine dinucleotide + TRNA asp queuosine34  (cytosol)
   Genes: G_PA14_65400

4. TRNA guanosine34 transglycosylase  trnatyr (TGTASE2), EC 2.4.2.29
   TRNA(Tyr) + 7-aminomethyl-7-deazaguanine → Guanine + TRNA Tyr preQ1 modified  (cytosol)
   Genes: G_PA14_14600

5. S adenosylmethioninetRNA ribosyltransferase isomerase  trnatyr (QUEA2), EC 2.4.99.17
   S-Adenosyl-L-methionine + TRNA Tyr preQ1 modified → 2 H+ + Adenine + L-Methionine + Trnatyr epoxyqueuosine34  (cytosol)
   Genes: G_PA14_14590

6. Epoxyqueuosine reductase  trnatyr (QOR2), EC 1.17.99.6
   H+ + Nicotinamide adenine dinucleotide - reduced + Trnatyr epoxyqueuosine34 → H2O + Nicotinamide adenine dinucleotide + TRNA tyr queuosine34  (cytosol)
   Genes: G_PA14_65400

7. TRNA guanosine34 transglycosylase  trnahis (TGTASE1), EC 2.4.2.29
   TRNA(His) + 7-aminomethyl-7-deazaguanine → Guanine + L Histidyl tRNA His preQ1 modified  (cytosol)
   Genes: G_PA14_14600

8. S adenosylmethioninetRNA ribosyltransferase isomerase  trnahis (QUEA1), EC 2.4.99.17
   S-Adenosyl-L-methionine + L Histidyl tRNA His preQ1 modified → 2 H+ + Adenine + L-Methionine + L Histidyl tRNA His epoxyqueuosine34  (cytosol)
   Genes: G_PA14_14590

9. Epoxyqueuosine reductase  trnahis (QOR1), EC 1.17.99.6
   H+ + Nicotinamide adenine dinucleotide - reduced + L Histidyl tRNA His epoxyqueuosine34 → H2O + Nicotinamide adenine dinucleotide + L Histidyl tRNA His queuosine34  (cytosol)
   Genes: G_PA14_65400